Pathway: Fatty acid degradation - Neisseria meningitidis M01-240149 (serogroup B)
KEGG pathway nmm00071
Organism: Neisseria meningitidis M01-240149 (serogroup B) (Prokaryotes > Bacteria > Betaproteobacteria > Neisseria)
The steps and any description are KEGG's general ones. This genome's genes are matched to them by orthology.
Class: Metabolism > Lipid metabolism

[Reactions]
  Hexadecanoic acid <=> Palmitoyl-CoA. ATP + Hexadecanoic acid + CoA <=> AMP + Palmitoyl-CoA + Diphosphate (R01280, EC 6.2.1.3). Catalysed by long-chain-fatty-acid---CoA ligase: NMBM01240149_0626, NMBM01240149_0875.
  Primary alcohol <=> Aldehyde. Primary alcohol + NAD+ <=> Aldehyde + NADH + H+ (R00623, EC 1.1.1.1). Catalysed by S-(hydroxymethyl)glutathione dehydrogenase / alcohol dehydrogenase: NMBM01240149_0849; alcohol dehydrogenase, propanol-preferring: NMBM01240149_1557.

[Modules complete in this genome]
  beta-Oxidation, acyl-CoA synthesis (M00086)
